Amino Acid Metabolism in Limosilactobacillus reuteri
Subsystem of Lreu_LR8 (Lactobacillus_reuteri_MM41A_GEM), a genome-scale metabolic model of Limosilactobacillus reuteri. It holds 15 reactions and 13 genes.
The model file names no subsystems; reactions are grouped by the subsystem or pathway that their identifiers have in BiGG, VMH, KEGG or MetaCyc, so a group may be only a fragment of its pathway.

- 3-Methyl-2-oxobutanoate + H+ + NADH <-> 2 hydroxy 3 methyl butanoate + NAD+ in the cytosol. 2 hydroxy 3 methylbutanoate dehydrogenase, encoded by DKZ34_10985.
- (S)-3-Methyl-2-oxopentanoate + H+ + NADH <-> 2 hydroxy 3 methyl pentanoate + NAD+ in the cytosol. 2 hydroxy 3 methylpentanoate dehydrogenase, encoded by DKZ34_10985.
- 4-Methyl-2-oxopentanoate + H+ + NADH <-> L 2 hydroxyisocaproate + NAD+ in the cytosol. L 2 hydroxyisocaproate dehydrogenase, encoded by (DKZ34_10985 or (DKZ34_02320 or lp_2349_missing or lp_0350_missing)) or (DKZ34_08760 or DKZ34_00040 or DKZ34_02320).
- 2-Oxoglutarate [cytosol] + H+ [cytosol] + N6 Acetyl LL 2 6 diaminoheptanedioate [cytosol] <-> N Acetyl L 2 amino 6 oxopimelate [default] + L-Glutamate [cytosol]. acetyldiaminopimelate transaminase, encoded by DKZ34_01190.
- 4-Hydroxy-L-glutamate + 2-Oxoglutarate <-> D-4-Hydroxy-2-oxoglutarate + L-Glutamate in the cytosol. aspartate transaminase, encoded by DKZ34_03240.
- 2-Oxoglutarate + L-Cysteine <-> L-Glutamate + Mercaptopyruvate in the cytosol. aspartate transaminase, encoded by DKZ34_03240.
- N2-Acetyl-L-ornithine + L-Glutamate <-> N-Acetyl-L-glutamate + L Ornithine in the cytosol. ornithine transacetylase (EC 2.3.1.35), encoded by DKZ34_02295 or DKZ34_03510.
- 2-Methylbutanoyl-CoA + Phosphate -> 2 methylbutanoyl p + CoA in the cytosol. 2 oxobutanoyl coa phosphotransacetylation, encoded by DKZ34_09545.
- 2 methylbutanoyl p + ADP -> 2 methyl butanoic acid + ATP in the cytosol. 2 methylbutanoyl p acyl kinase, encoded by LLMG_RS11480_missing or DKZ34_05075.
- 2 methyl butanoic acid [cytosol] + H+ [cytosol] <-> 2 methyl butanoic acid [extracellular space] + H+ [extracellular space]. 2 methylbutanoic acid transport H symport, no gene assigned.
- Isovaleryl-CoA + Phosphate -> CoA + Isovaleryl phosphate in the cytosol. Isovaleryl coa phosphotransacetylation, encoded by DKZ34_09545.
- ADP + Isovaleryl phosphate -> 3 methylbutanoic acid + ATP in the cytosol. Isovaleryl p acyl kinase, encoded by LLMG_RS11480_missing or DKZ34_05075.
- Isobutyryl-CoA + Phosphate -> CoA + Isobutyryl phosphate in the cytosol. Isobutyryl phosphotransacetylase, encoded by DKZ34_09545.
- ADP + Isobutyryl phosphate -> 2 methylpropanoic acid + ATP in the cytosol. Isobutyryl p acyl kinase, encoded by LLMG_RS11480_missing or DKZ34_05075.
- 2 methylpropanoic acid [cytosol] + H+ [cytosol] <-> 2 methylpropanoic acid [extracellular space] + H+ [extracellular space]. 2 methylpropanoic acid transport H symport, no gene assigned.